One subsystem of 571.376 (emmamglass/ProbioticsAndWomensHealth), a genome-scale metabolic model of Klebsiella oxytoca: 20 reactions and 26 genes.
The model file names no subsystems; reactions are grouped by the subsystem or pathway that their identifiers have in BiGG, VMH, KEGG or MetaCyc, so a group may be only a fragment of its pathway.
The model names genes by KEGG entries, such as kox:KOX_11680. These are probably homologs, not this organism's own genes.

- Sedoheptulose7-phosphate ⇌ D-Glycero-D-manno-heptose7-phosphate in the cytosol. sedoheptulose 7-phosphate isomerase (EC 5.3.1.28), encoded by kox:KOX_11680 or adi:B5T_03502.
- ATP + D-Glycero-D-manno-heptose7-phosphate ⇌ D-Glycero-D-manno-heptose1-7-bisphosphate + ADP + H+ in the cytosol. D-glycero-D-manno-heptose 7-phosphate kinase (EC 2.7.1.167), encoded by kox:KOX_03040.
- H2O + D-Glycero-D-manno-heptose1-7-bisphosphate ⇌ Phosphate + D-Glycero-D-manno-heptose1-phosphate in the cytosol. D-Glycero-Beta-D-Manno-Heptose 1,7-Bisphosphate 7-Phosphohydrolase (EC 3.1.3.82), encoded by koe:A225_1032.
- D-Glycero-D-manno-heptose1-phosphate + ATP → ADP-D-glycero-D-manno-heptose + PPi in the cytosol. D-glycero-D-manno-hepose 1-phosphate adenyltransferase (EC 2.7.7.70), encoded by kox:KOX_03040.
- ADP-D-glycero-D-manno-heptose ⇌ ADP-L-glycero-D-manno-heptose in the cytosol. ADP-D-glycero-D-manno-heptose 6-epimerase (EC 5.1.3.20), encoded by kox:KOX_05860.
- Sedoheptulose7-phosphate ⇌ (5R)-5-[(1R)-1-hydroxy-2-(phosphonatooxy)ethyl]-alpha-D-lyxopyranose in the cytosol. D-glycero-alpha-D-manno-heptose 7-phosphate aldose-ketose-isomerase (EC 5.3.1.28), encoded by kox:KOX_11680 or adi:B5T_03502.
- UDP-2,3-bis(3-hydroxytetradecanoyl)glucosamine + H2O → Lipid X + 2 H+ + UMP in the cytosol. Udp-2,3-Diacylglucosamine Pyrophosphatase (EC 3.6.1.54), encoded by koc:AB185_29010.
- UDP-2,3-bis(3-hydroxytetradecanoyl)glucosamine + Lipid X ⇌ Lipid A disaccharide + UDP in the cytosol. Udp-2,3-Bis(3-Hydroxytetradecanoyl)Glucosamine:2,3-Bis-(3-Hydroxytetradecanoyl)-Alpha-D-Glucosaminyl-1-Phosphate 2,3-Bis(3-Hydroxytetradecanoyl)-Glucosaminyltransferase (EC 2.4.1.182), encoded by koe:A225_1012 or bacc:BRDCF_p905.
- ATP + Lipid A disaccharide ⇌ ADP + H+ + Lipid IV(A) in the cytosol. Lipid-A 4'-Kinase (EC 2.7.1.130), encoded by kox:KOX_16030 or net:Neut_2110.
- CMP-KDO + Lipid IV(A) ⇌ KDO-lipid IV(A) + CMP + H+ in the cytosol. Cmp-3-Deoxy-D-Manno-Oct-2-Ulosonate:Lipid Iva 3-Deoxy-D-Manno-Oct-2-Ulosonate Transferase (EC 2.4.99.12), encoded by hhl:Halha_2401 or kox:KOX_05915.
- CMP-KDO + KDO-lipid IV(A) ⇌ kdo2-lipid iva + CMP + H+ in the cytosol. Cmp-3-Deoxy-D-Manno-Oct-2-Ulosonate:(Kdo)-Lipid Iva 3-Deoxy-D-Manno-Oct-2-Ulosonate Transferase (EC 2.4.99.13), encoded by hhl:Halha_2401 or kox:KOX_05915.
- kdo2-lipid iva + Dodecanoyl-ACP ⇌ Lauroyl-KDO2-lipid IV(A) + ACP in the cytosol. LAUROYLACYLTRAN-RXN (EC 2.3.1.-, 2.3.1.241), encoded by kox:KOX_17165 or rox:BV494_09835.
- kdo2-lipid a + ACP ⇌ Lauroyl-KDO2-lipid IV(A) + Myristoyl-ACP in the cytosol. Endotoxin Synthesis (myristoyl transferase) (EC 2.3.1.-), encoded by btrh:F543_17070 or kox:KOX_23895.
- UDP-2,3-bis(3-hydroxytetradecanoyl)glucosamine + ACP ⇌ UDP-3-O-(beta-hydroxymyristoyl)-D-glucosamine + HMA in the cytosol. (3R)-3-Hydroxymyristoyl-[Acyl-Carrier Protein]:Udp-3-O-[(3R)-3-Hydroxymyristoyl]-Alpha-D-Glucosamine N-Acetyltransferase (EC 2.3.1.191), encoded by koe:A225_1009 or xne:XNC1_0133.
- H2O + UDP-3-O-(beta-hydroxymyristoyl)-N-acetylglucosamine ⇌ Acetate + UDP-3-O-(beta-hydroxymyristoyl)-D-glucosamine in the cytosol. LpxC deacetylase (EC 3.5.1.108), encoded by kox:KOX_10955.
- UDP-N-acetylglucosamine + H+ + HMA ⇌ UDP-3-O-(beta-hydroxymyristoyl)-N-acetylglucosamine + ACP in the cytosol. (R)-3-Hydroxytetradecanoly-[Acyl-Carrier-Protein]:Udp-N-Acetyl-Glucosamine 3-O-(3-Hydroxytetradecanoyl)Transferase (EC 2.3.1.129), encoded by kox:KOX_11505 or oct:FTO60_07255.
- (5R)-5-[(1R)-1-hydroxy-2-(phosphonatooxy)ethyl]-1-O-phosphonato-alpha-D-lyxopyranose + H2O ⇌ 1-O-phosphonato-D-glycero-alpha-D-manno-heptopyranose + Phosphate in the cytosol. D-Glycero-Alpha-D-Manno-Heptose 1,7-Bisphosphate 7-Phosphohydrolase (EC 3.1.3.83), encoded by koe:A225_1032.
- H2O + Phosphoenolpyruvate + D-Arabinose5-phosphate → Phosphate + 3-Deoxy-D-manno-octulosonate8-phosphate in the cytosol. 2-Dehydro-3-deoxy-D-octonate-8-phosphate (EC 2.5.1.55, 4.1.2.16), encoded by kox:KOX_23165.
- 3-Deoxy-D-manno-octulosonate8-phosphate + H2O → Phosphate + KDO in the cytosol. 3-Deoxy-Manno-Octulosonate-8-Phosphatase (EC 3.1.3.45), encoded by kox:KOX_03795 or era:ERE_05920.
- KDO + CTP → CMP-KDO + PPi + H+ in the cytosol. CTP:3-deoxy-D-manno-octulosonate cytidylyltransferase (EC 2.7.7.38), encoded by lyj:FKV23_08795 or kom:HR38_14565.

Subsystem: Lipopolysaccharide biosynthesis